# Degradation of aromatic compounds - Helicobacter pylori 2017
KEGG pathway hpq01220
Organism: Helicobacter pylori 2017 (Prokaryotes > Bacteria > Campylobacterota > Helicobacter)
Derived from the reference map by orthology, which does not show that the pathway is active here.
Only part of this genome's gene assignments is listed here.
Class: Pathway map

[Reactions]
2-Hydroxymuconate <=> gamma-Oxalocrotonate (R03966, EC 5.3.2.6). Catalysed by 4-oxalocrotonate tautomerase: hp2017_0907.
2-Hydroxy-5-methyl-cis,cis-muconate <=> 2-Oxo-5-methyl-cis-muconate (R05389, EC 5.3.2.6). Catalysed by 4-oxalocrotonate tautomerase: hp2017_0907.
Phenol => 4-Hydroxybenzoate. 4-Hydroxybenzoate <=> Phenol + CO2 (R01238, EC 4.1.1.61). Catalysed by flavin prenyltransferase: ubiX (hp2017_1410).
